Porphyrin and chlorophyll metabolism in Bifidobacterium ruminantium
Subsystem of 78346.15 (emmamglass/ProbioticsAndWomensHealth), a genome-scale metabolic model of Bifidobacterium ruminantium. It holds 8 reactions and 14 genes.
The model file names no subsystems; reactions are grouped by the subsystem or pathway that their identifiers have in BiGG, VMH, KEGG or MetaCyc, so a group may be only a fragment of its pathway.
The model names genes by KEGG entries, such as fpra:CG447_11805. These are probably homologs, not this organism's own genes.

1. S-Adenosyl-L-Methionine:Cobalt-Precorrin-5B (C1)-Methyltransferase, EC 2.1.1.195
   S-Adenosyl-L-methionine + Cobalt-precorrin 5B <=> S-Adenosyl-homocysteine + Cobalt-precorrin 6 + H+  (cytosol)
   Genes: fpra:CG447_11805 or fpr:FP2_02770 or pth:PTH_0951

2. Coproporphyrinogen-Iii:S-Adenosyl-L-Methionine Oxidoreductase(Decarboxylating), EC 1.3.98.3, 1.3.99.22
   CoproporphyrinogenIII + 2 S-Adenosyl-L-methionine <=> 2 L-Methionine + ProtoporphyrinogenIX + 2 5'-Deoxyadenosine + 2 CO2  (cytosol)
   Genes: csr:Cspa_c34350 or thef:E1B22_02630

3. Anaerobic Cobalt Chelatase, EC 4.99.1.3
   Co2+ + Sirohydrochlorin <=> Cobalt-precorrin 2 + 2 H+  (cytosol)
   Genes: kal:KALB_1452

4. CobT, EC 2.4.2.21
   Dimethylbenzimidazole + Nicotinate ribonucleotide <=> alpha-Ribazole 5'-phosphate + H+ + Niacin  (cytosol)
   Genes: bpl:BURPS1106A_1037 or bpsa:BBU_1201

5. alpha-ribazole 5-phosphate phosphatase, EC 3.1.3.73
   H2O + alpha-Ribazole 5'-phosphate => alpha-Ribazole + Phosphate  (cytosol)
   Genes: rhu:A3Q40_01130 or kqi:F1D05_33100

6. adenosylcobyric acid synthase (glutamine-hydrolysing), EC 6.3.5.10
   Adenosyl cobyrinate diamide + 4 H2O + 4 ATP + 4 L-Glutamine <=> Adenosylcobyric acid + 4 ADP + 4 Phosphate + 4 L-Glutamate + 4 H+  (cytosol)
   Genes: caa:Caka_2023

7. (S)-4-Amino-5-oxopentanoate 4,5-aminomutase, EC 5.4.3.8
   L-Glutamate1-semialdehyde <=> 5-Aminolevulinate  (cytosol)
   Genes: ntp:CRH09_26830 or ckp:ckrop_1905

8. Magnesium-protoporphyrin IX chelatase, EC 6.6.1.1
   Mg + Protoporphyrin + H2O + ATP <=> Mg-protoporphyrin IX + ADP + Phosphate + 3 H+  (cytosol)
   Genes: mka:MK0192

Genes: fpra:CG447_11805, fpr:FP2_02770, pth:PTH_0951, csr:Cspa_c34350, thef:E1B22_02630, kal:KALB_1452, bpl:BURPS1106A_1037, bpsa:BBU_1201, caa:Caka_2023, ntp:CRH09_26830, ckp:ckrop_1905, rhu:A3Q40_01130, kqi:F1D05_33100, mka:MK0192